ModelinRefCondition_f6p_c (bgoli/cbmpy-dev): Starch and sucrose metabolism
Organism: an organism or community that the file does not name
3 reactions.
The model file names no subsystems; reactions are grouped by the subsystem or pathway that their identifiers have in BiGG, VMH, KEGG or MetaCyc, so a group may be only a fragment of its pathway.

- Glycerol 3-phosphate + ADPglucose -> ADP + H+ + 2-(beta-D-Glucosyl)-sn-glycerol 3-phosphate in the cytosol. glucosylglycerol-phosphate synthase (EC 2.4.1.213), no gene assigned.
- H2O + 2-(beta-D-Glucosyl)-sn-glycerol 3-phosphate -> Phosphate + 2-(beta-D-Glucosyl)-sn-glycerol in the cytosol. glucosylglycerol 3-phosphatase (EC 3.1.3.69), no gene assigned.
- H2O + Maltose -> 2 D-Glucose in the cytosol. alpha-glucosidase (EC 3.2.1.20), no gene assigned.